# Galactose metabolism - Streptococcus dysgalactiae subsp. equisimilis ATCC 12394
KEGG pathway sdg00052
Organism: Streptococcus dysgalactiae subsp. equisimilis ATCC 12394 (Prokaryotes > Bacteria > Bacilli > Streptococcus)
Projected from a reference pathway through KEGG orthologs, so not all of it need apply to this organism.
Class: Metabolism > Carbohydrate metabolism

[Reactions]
- UDP-alpha-D-galactose <=> UDP-glucose. UDP-glucose <=> UDP-alpha-D-galactose (R00291, EC 5.1.3.2). Catalysed by UDP-glucose 4-epimerase: SDE12394_04115.
- D-Tagatose 6-phosphate <=> D-Tagatose 1,6-bisphosphate. D-Tagatose 6-phosphate + ATP <=> D-Tagatose 1,6-bisphosphate + ADP (R03236, EC 2.7.1.11, 2.7.1.144). Catalysed by 6-phosphofructokinase 1: SDE12394_06085; tagatose 6-phosphate kinase: SDE12394_08780.
- D-Tagatose 1,6-bisphosphate <=> Glycerone phosphate + D-Glyceraldehyde 3-phosphate (R01069, EC 4.1.2.40). Catalysed by tagatose 1,6-diphosphate aldolase: SDE12394_03670, SDE12394_08775.
- D-Tagatose 6-phosphate <=> D-Tagatose 1,6-bisphosphate. CTP + D-Tagatose 6-phosphate <=> CDP + D-Tagatose 1,6-bisphosphate (R03237, EC 2.7.1.11). Catalysed by 6-phosphofructokinase 1: SDE12394_06085.
- D-Tagatose 6-phosphate <=> D-Tagatose 1,6-bisphosphate. UTP + D-Tagatose 6-phosphate <=> UDP + D-Tagatose 1,6-bisphosphate (R03238, EC 2.7.1.11). Catalysed by 6-phosphofructokinase 1: SDE12394_06085.
- D-Tagatose 6-phosphate <=> D-Tagatose 1,6-bisphosphate. ITP + D-Tagatose 6-phosphate <=> IDP + D-Tagatose 1,6-bisphosphate (R03239, EC 2.7.1.11). Catalysed by 6-phosphofructokinase 1: SDE12394_06085.
- Galactitol => Galactitol 1-phosphate. Galactitol + Protein N(pi)-phospho-L-histidine <=> Galactitol 1-phosphate + Protein histidine (R05570, EC 2.7.1.200). Catalysed by galactitol PTS system EIIB component: SDE12394_01440; galactitol PTS system EIIC component: SDE12394_01435.
- Lactose => alpha-D-Glucose + D-Galactose. Lactose + H2O <=> alpha-D-Glucose + D-Galactose (R01678, EC 3.2.1.23). Catalysed by beta-galactosidase: SDE12394_08230.
- alpha-D-Glucose <=> alpha-D-Glucose 6-phosphate. ATP + alpha-D-Glucose <=> ADP + alpha-D-Glucose 6-phosphate (R01786, EC 2.7.1.2). Catalysed by glucokinase: SDE12394_07910.
- D-Galactose 6-phosphate <=> D-Tagatose 6-phosphate (R03240, EC 5.3.1.26). Catalysed by galactose-6-phosphate isomerase: SDE12394_08785, SDE12394_08790.
- Galactan => D-Galactose. Galactan + H2O <=> D-Galactose + Galactan (R01105, EC 3.2.1.23). Catalysed by beta-galactosidase: SDE12394_08230; beta-galactosidase: SDE12394_03680.
- Sucrose => D-Glucose + D-Fructose. Sucrose + H2O <=> D-Fructose + D-Glucose (R00801, EC 3.2.1.20, 3.2.1.26). Catalysed by alpha-glucosidase: SDE12394_09415; beta-fructofuranosidase: SDE12394_09280.
- Raffinose => Melibiose. Raffinose + H2O <=> Melibiose + D-Fructose (R02410, EC 3.2.1.26). Catalysed by beta-fructofuranosidase: SDE12394_09280.
- Stachyose => D-Gal alpha 1->6D-Gal alpha 1->6D-Glucose. Stachyose + H2O <=> D-Gal alpha 1->6D-Gal alpha 1->6D-Glucose + D-Fructose (R03635, EC 3.2.1.26). Catalysed by beta-fructofuranosidase: SDE12394_09280.
- D-Glucose 1-phosphate <=> UDP-glucose. UTP + D-Glucose 1-phosphate <=> Diphosphate + UDP-glucose (R00289, EC 2.7.7.9). Catalysed by UTP--glucose-1-phosphate uridylyltransferase: SDE12394_09855.
- D-Glucose 1-phosphate <=> alpha-D-Glucose 6-phosphate (R00959, EC 5.4.2.2). Catalysed by phosphoglucomutase: SDE12394_05835, SDE12394_07760.
- N-Acetyl-D-galactosamine => N-Acetyl-D-galactosamine 6-phosphate. N-Acetyl-D-galactosamine + Protein N(pi)-phospho-L-histidine <=> N-Acetyl-D-galactosamine 6-phosphate + Protein histidine (R08366, EC 2.7.1.-). Catalysed by N-acetylgalactosamine PTS system EIIA component: SDE12394_03485; N-acetylgalactosamine PTS system EIIB component: SDE12394_03475; N-acetylgalactosamine PTS system EIIC component: SDE12394_03470; N-acetylgalactosamine PTS system EIID component: SDE12394_03465.
- D-Galactosamine 6-phosphate => D-Tagatose 6-phosphate. D-Galactosamine 6-phosphate + H2O <=> D-Tagatose 6-phosphate + Ammonia (R08365, EC 3.5.99.-). Catalysed by D-galactosamine 6-phosphate deaminase/isomerase: SDE12394_03665.
- D-Galactosamine => D-Galactosamine 6-phosphate. D-Galactosamine + Protein N(pi)-phospho-L-histidine <=> D-Galactosamine 6-phosphate + Protein histidine (R08367, EC 2.7.1.-). Catalysed by N-acetylgalactosamine PTS system EIIA component: SDE12394_03485.
